One subsystem of 1659.4 (emmamglass/PATHGENN), a genome-scale metabolic model of Actinomyces israelii: 15 reactions and 22 genes.
The model file names no subsystems; reactions are grouped by the subsystem or pathway that their identifiers have in BiGG, VMH, KEGG or MetaCyc, so a group may be only a fragment of its pathway.
The model names genes by KEGG entries, such as avc:NCTC10951_01568. These are probably homologs, not this organism's own genes.

reaction | equation | compartment | EC | gene rule | PMID
L-Alanine:NAD+ oxidoreductase (deaminating) | H2O + NAD + L-Alanine <-> NADH + NH3 + Pyruvate + H+ | cytosol | 1.4.1.1 | avc:NCTC10951_01568 or air:NCTC12972_00153 | -
(S)-1-Pyrroline-5-Carboxylate:Nadp+ Oxidoreductase | 1-Pyrroline-5-carboxylate + 2 H2O + NADP <-> NADPH + L-Glutamate + H+ | cytosol | 1.5.1.12 | air:NCTC12972_01014 or air:NCTC12972_00300 | -
2-oxoglutarate-glutamate aminotransferase | L-Aspartate + 2-Oxoglutarate <-> L-Glutamate + Oxaloacetate | cytosol | 2.6.1.1 | tim:GMBLW1_41210 or air:NCTC12972_01503 | -
GOGAT | NADP + 2 L-Glutamate <-> L-Glutamine + NADPH + 2-Oxoglutarate + H+ | cytosol | 1.4.1.13 | fia:NA23_10135 | -
Glutamate Dehydrogenase 2 | H2O + NADP + L-Glutamate <-> NADPH + NH3 + 2-Oxoglutarate + H+ | cytosol | 1.4.1.3, 1.4.1.4 | fia:NA23_10135 or air:NCTC12972_01640 | -
Glucosamine--Fructose-6-Phosphate Aminotransferase (Isomerizing) | D-fructose-6-phosphate + L-Glutamine <-> D-Glucosamine phosphate + L-Glutamate | cytosol | 2.6.1.16 | lyd:D7I47_04750 or air:NCTC12972_01398 | -
1-Pyrroline-5-Carboxylate Dehydrogenase | 2 H2O + NAD + 1-Pyrroline-5-carboxylate <-> NADH + L-Glutamate + H+ | cytosol | 1.5.1.12 | air:NCTC12972_01014 or air:NCTC12972_00300 | -
Glutamate-Ammonia Ligase | ATP + NH3 + L-Glutamate -> ADP + Phosphate + L-Glutamine + H+ | cytosol | 6.3.1.2 | air:NCTC12972_00723 or air:NCTC12972_00729 | -
GLUN | H2O + L-Glutamine -> NH3 + L-Glutamate | cytosol | 3.5.1.2, 3.5.1.38, 6.3.5.4 | air:NCTC12972_00803 or air:NCTC12972_00802 or air:NCTC12972_00804 or haxi:HAALTHF_04080n | -
L-aspartate:L-glutamine amido-ligase (AMP-forming) | H2O + ATP + L-Aspartate + L-Glutamine -> PPi + AMP + L-Glutamate + 2 H+ + L-Asparagine | cytosol | 6.3.5.4 | - | -
ASNN | L-Asparagine + H2O -> NH3 + L-Aspartate | cytosol | 3.5.1.1, 3.5.1.38 | air:NCTC12972_02121 | -
L-Aspartate ammonia-lyase | L-Aspartate <-> NH3 + Fumarate | cytosol | 3.5.1.38, 4.3.1.1 | air:NCTC12972_00377 | -
2-(Nomega-L-arginino)succinate arginine-lyase (fumarate-forming) | L-Argininosuccinate <-> L-Arginine + Fumarate | cytosol | 4.3.2.1 | air:NCTC12972_00655 or bok:DM82_1801 | -
ARGSS | ATP + L-Aspartate + Citrulline -> PPi + AMP + 2 H+ + L-Argininosuccinate | cytosol | 6.3.4.5 | air:NCTC12972_00653 | -
Aspartate Racemase | L-Aspartate <-> D-Aspartate | cytosol | 5.1.1.13 | air:NCTC12972_00749 | -

Subsystem: Alanine, aspartate and glutamate metabolism